Published model iYL1228: Methionine Salvage
Organism: Klebsiella pneumoniae subsp. pneumoniae MGH 78578
2 reactions.
The model file names no subsystems; reactions are grouped by the subsystem or pathway that their identifiers have in BiGG, VMH, KEGG or MetaCyc, so a group may be only a fragment of its pathway.

reaction | equation | compartment | EC | gene rule | PMID
E-1 enolase-phosphatase | H2O + 2-Hydroxy-3-keto-5-methylthiopentenyl-1-phosphate => 1,2-Dihydroxy-5-(methylthio)pent-1-en-3-one + Phosphate | cytoplasm | 3.1.3.77 | - | -
acireductone dioxygenase | 1,2-Dihydroxy-5-(methylthio)pent-1-en-3-one + O2 => 4-Methylthio-2-oxobutanoate + Formate + H+ | cytoplasm | 1.13.11.54 | - | -